One subsystem of Path2Models BMID000000141983, a genome-scale metabolic model of Shewanella sp. (strain MR-7): 10 reactions and 15 genes.
The model assigns no subsystems; reactions are grouped by the KEGG pathway of their KEGG reaction, so a group may be only a fragment of its pathway. Arrows are two-way because the pipeline did not curate directions.

- H2O + 4-ammoniobutanal + NAD(+) <=> 2 H(+) + NADH(2-) + 4-aminobutanoate in the intracellular. 4-aminobutanal:NAD+ 1-oxidoreductase (EC 1.2.1.-, 1.2.1.19, 1.2.1.3), encoded by Shewmr7_3772.
- CoA + 3-oxopropanoate + NAD(+) <=> NADH(2-) + CO(2) + acetyl-CoA(4-) in the intracellular. 3-Oxopropanoate:NAD+ oxidoreductase (decarboxylating, CoA-acetylating) (EC 1.2.1.-, 1.2.1.18, 1.2.1.27), encoded by Shewmr7_2663 or Shewmr7_3010 or MetaCyc_GHW6_3129_MONOMER.
- CO(2) + acetyl-CoA(4-) + NADPH <=> CoA + 3-oxopropanoate + NADP(+) in the intracellular. 3-Oxopropanoate:NADP+ oxidoreductase (decarboxylating, CoA-acetylating) (EC 1.2.1.-, 1.2.1.18), encoded by Shewmr7_2663 or Shewmr7_3010.
- 3-oxopropanoate + L-alanine zwitterion <=> beta-alanine zwitterion + pyruvate in the intracellular. L-Alanine:3-oxopropanoate aminotransferase (EC 2.6.1.18), encoded by Shewmr7_3009 or Shewmr7_2994 or MetaCyc_GHW6_3128_MONOMER.
- 3-oxopropanoate + L-glutamate <=> beta-alanine zwitterion + 2-oxoglutarate in the intracellular. beta-alanine:2-oxoglutarate aminotransferase (EC 2.6.1.19, 2.6.1.55), encoded by Shewmr7_2994 or Shewmr7_3009 or MetaCyc_GHW6_3113_MONOMER.
- H(+) + diphosphate(3-) + AMP + (R)-pantothenate <=> beta-alanine zwitterion + ATP + (R)-pantoate in the intracellular. (R)-Pantoate:beta-alanine ligase (AMP-forming) (EC 6.3.2.1), encoded by Shewmr7_3297 or MetaCyc_GHW6_3423_MONOMER.
- H(+) + L-aspartate(1-) <=> CO(2) + beta-alanine zwitterion in the intracellular. L-aspartate 1-carboxy-lyase (beta-alanine-forming) (EC 4.1.1.11, 4.1.1.15), encoded by Shewmr7_2588.
- H2O + 3-ammoniopropanal + NAD(+) <=> 2 H(+) + NADH(2-) + beta-alanine zwitterion in the intracellular. 3-aminopropanal:NAD+ oxidoreductase (EC 1.2.1.-, 1.2.1.19, 1.2.1.3, 1.2.1.5, 1.2.1.8), encoded by Shewmr7_3772.
- H(+) + 5'-S-methyl-5'-thioadenosine + spermine(4+) <=> spermidine(3+) + S-adenosylmethioninaminium in the intracellular. S-adenosylmethioninamine:spermidine 3-aminopropyltransferase (EC 2.5.1.16, 2.5.1.22), encoded by Shewmr7_0860 or MetaCyc_GHW6_3346_MONOMER.
- H2O + acryloyl-CoA(4-) <=> 3-hydroxypropanoyl-CoA(4-) in the intracellular. 3-Hydroxypropionyl-CoA hydro-lyase (EC 4.2.1.116, 4.2.1.17), encoded by Shewmr7_0016 or Shewmr7_1473.

Genes: Shewmr7_3772, Shewmr7_0860, MetaCyc_GHW6_3346_MONOMER, Shewmr7_0016, Shewmr7_1473, Shewmr7_2663, Shewmr7_3010, MetaCyc_GHW6_3129_MONOMER, Shewmr7_3009, Shewmr7_2994, MetaCyc_GHW6_3128_MONOMER, MetaCyc_GHW6_3113_MONOMER, Shewmr7_3297, MetaCyc_GHW6_3423_MONOMER, Shewmr7_2588

Subsystem: beta-Alanine metabolism